Organism: Homo sapiens
Category: Metabolic

Description:
A triglyceride (TG, triacylglycerol, TAG, or triacylglyceride) is an ester derived from glycerol and three fatty acids. Triglycerides are the main constituents of body fat in humans and other animals, as well as vegetable fat. They are also present in the blood to enable the bidirectional transference of adipose fat and blood glucose from the liver, and are a major component of human skin oils. (Wikipedia) De novo biosynthesis of triglycerides is also known as the phosphatidic acid pathway, and it is mainly associated with the liver and adipose tissue. All membrane-localized enzymes are coloured dark green in the image. First, dihydroxyacetone phosphate (or glycerone phosphate) from glycolysis is used by the cytosolic enzyme glycerol-3-phosphate dehydrogenase [NAD(+)] to synthesize sn-glycerol 3-phosphate. Second, the mitochondrial outer membrane enzyme glycerol-3-phosphate acyltransferase esterifies an acyl-group to the sn-1 position of sn-glycerol 3-phosphate to form 1-acyl-sn-glycerol 3-phosphate (lysophosphatidic acid or LPA). The next three steps are localized to the endoplasmic reticulum membrane. The enzyme 1-acyl-sn-glycerol-3-phosphate acyltransferase converts LPA into phosphatidic acid (1,2-diacyl-sn-glycerol 3-phosphate) by esterifying an acyl-group to the sn-2 position of the glycerol backbone. Next, magnesium-dependent phosphatidate phosphatase catalyzes the conversion of phosphatidic acid into diacylglycerol. Last, the enzyme diacylglycerol O-acyltransferase synthesizes triacylglycerol from diacylglycerol and a fatty acyl-CoA.

Proteins:
Glycerol-3-phosphate acyltransferase 1, mitochondrial (GPAM, Q9HCL2); Glycerol-3-phosphate dehydrogenase [NAD(+)], cytoplasmic (GPD1, P21695); 1-acyl-sn-glycerol-3-phosphate acyltransferase alpha (AGPAT1, Q99943); Diacylglycerol O-acyltransferase 1 (DGAT1, O75907); Phosphatidate phosphatase LPIN1 (LPIN1, Q14693)

Metabolites:
Coenzyme A; DG(16:0/20:2(11Z,14Z)/0:0); Dihydroxyacetone phosphate; Eicosadienoyl-CoA; Glycerol 3-phosphate; Hydrogen Ion; LPA(16:0/0:0); NAD; NADH; Nervonoyl-CoA; PA(16:0/20:2(11Z,14Z)); Palmityl-CoA; Phosphate; TG(16:0/20:2(11Z,14Z)/24:1(15Z)); Water

Reactions:
1. NADH + Dihydroxyacetone phosphate + Hydrogen Ion => NAD + Glycerol 3-phosphate; enzyme: Glycerol-3-phosphate dehydrogenase [NAD(+)], cytoplasmic (GPD1)
2. Palmityl-CoA + Glycerol 3-phosphate => Coenzyme A + LPA(16:0/0:0); enzyme: Glycerol-3-phosphate acyltransferase 1, mitochondrial (GPAM)
3. LPA(16:0/0:0) + Eicosadienoyl-CoA => Coenzyme A + PA(16:0/20:2(11Z,14Z)); enzyme: 1-acyl-sn-glycerol-3-phosphate acyltransferase alpha (AGPAT1)
4. Water + PA(16:0/20:2(11Z,14Z)) => DG(16:0/20:2(11Z,14Z)/0:0) + Phosphate; enzyme: Phosphatidate phosphatase LPIN1 (LPIN1)
5. Nervonoyl-CoA + DG(16:0/20:2(11Z,14Z)/0:0) => Coenzyme A + TG(16:0/20:2(11Z,14Z)/24:1(15Z)); enzyme: Diacylglycerol O-acyltransferase 1 (DGAT1)

Linked pathways:
Glycolysis via Dihydroxyacetone phosphate

References:
PMID 18238778, PMID 21873652, PMID 16214399, PMID 8944226, PMID 24549054, PMID 7772607, PMID 14702039, PMID 17974005

Pathway: De Novo Triacylglycerol Biosynthesis TG(16:0/20:2(11Z,14Z)/24:1(15Z)) (SMP0032783, PW033683)